bin_009 (David-Lee86/min-com-choc): 5-methoxybenzimidazolyl adenosylcobamide biosynthesis from adenosylcobinamide-GDP
Organism: an organism or community that the file does not name
3 reactions and 7 genes.

1. RXN-19300
   β-nicotinate D-ribonucleotide + 5-methoxybenzimidazole -> 5-methoxybenzimidazole ribotide phosphate + nicotinate + H+  (cytosol)
   Genes: bin_009_contig21_130154_131197_-

2. RXN-19304
   adenosylcobinamide-GDP + 5-methoxybenzimidazole ribotide phosphate -> Coα-[α-(5-methoxybenzimidazolyl)]-Coβ-adenosylcobamide 5'-phosphate + GMP + H+  (cytosol)
   Genes: (bin_009_contig21_129619_130044_-) or (bin_009_contig21_129349_129609_-)

3. RXN-19323
   Coα-[α-(5-methoxybenzimidazolyl)]-Coβ-adenosylcobamide 5'-phosphate + H2O -> Coα-[α-(5-methoxybenzimidazolyl)]-Coβ-adenosylcobamide + phosphate  (cytosol)
   Genes: (bin_009_contig21_114384_114788_+) or (bin_009_contig6_32252_32923_-) or (bin_009_contig21_114698_114982_+) or (bin_009_contig21_121059_121502_-)

Genes: bin_009_contig21_130154_131197_-, bin_009_contig21_129619_130044_-, bin_009_contig21_129349_129609_-, bin_009_contig21_114384_114788_+, bin_009_contig6_32252_32923_-, bin_009_contig21_114698_114982_+, bin_009_contig21_121059_121502_-